One subsystem of Sphingomonas_sp_MAG_02_testmultiplegenomes (TheMEMOLab/SalmonMicrobialGenomeAtlas_SMGA), a genome-scale metabolic model of an organism or community that the file does not name: 3 reactions and 2 genes.

1. Propinol Adenylate:Coa Ligase (AMP-Forming) Ec:6.2.1.17 Ec:6.2.1.1
   Propinol adenylate + Coenzyme A <=> AMP + proton + Propanoyl-CoA  (cytosol)
   Genes: Sphingomonas_sp._MAG_02__testmultiplegenomes.RAST.CDS.1722

2. Isocitrate:NADP+ Oxidoreductase (Decarboxylating) Ec:1.1.1.42
   Isocitrate + Nicotinamide adenine dinucleotide phosphate <=> oxalatosuccinate(3-) + proton + Nicotinamide adenine dinucleotide phosphate - reduced  (cytosol)
   Genes: Sphingomonas_sp._MAG_02__testmultiplegenomes.RAST.CDS.1358

3. Oxalosuccinate:NADP+ Oxidoreductase (Decarboxylating) Ec:1.1.1.42
   oxalatosuccinate(3-) + proton => 2-Oxoglutarate + Carbon dioxide  (cytosol)
   Genes: Sphingomonas_sp._MAG_02__testmultiplegenomes.RAST.CDS.1358

Subsystem: Unassigned